One subsystem of Model Exported from COBRA Toolbox (emilpaulitz/PCM), a genome-scale metabolic model of an organism or community that the file does not name: 7 reactions and 9 genes.

1. phospholipase D, EC 3.1.4.4
   H2O, water [cytosol] + [GP0101] PC(16:0/18:2(9Z,12Z)) [outerChloroplastEnvelopeMembrane] → Choline [cytosol] + H+, proton [cytosol] + [GP1001] PA(16:0/18:2(9Z,12Z)), eukaryotic [outerChloroplastEnvelopeMembrane]
   Genes: lcl_VAHF01000002.1_prot_TXG69331.1_1188
   KEGG R01310

2. phospholipase D, EC 3.1.4.4
   H2O, water [cytosol] + [GP0101] PC(18:1(9Z)_18:2(9Z,12Z)) [outerChloroplastEnvelopeMembrane] → Choline [cytosol] + H+, proton [cytosol] + [GP1001] PA(18:1(9Z)_18:2(9Z,12Z)) [outerChloroplastEnvelopeMembrane]
   Genes: lcl_VAHF01000002.1_prot_TXG69331.1_1188
   KEGG R01310

3. phospholipase D, EC 3.1.4.4
   H2O, water [cytosol] + [GP0101] PC(18:2(9Z,12Z)/18:2(9Z,12Z)) [outerChloroplastEnvelopeMembrane] → Choline [cytosol] + H+, proton [cytosol] + [GP1001] PA(18:2(9Z,12Z)/18:2(9Z,12Z)) [outerChloroplastEnvelopeMembrane]
   Genes: lcl_VAHF01000002.1_prot_TXG69331.1_1188
   KEGG R01310

4. sn-Glycerol-3-phosphate:NAD+ 2-oxidoreductase, EC 1.1.1.8
   NADH + H+, proton + Dihydroxyacetone phosphate → NAD+ + sn-Glycerol 3-phosphate  (chloroplast)
   Genes: EZV62_025809 or lcl_VAHF01000012.1_prot_TXG49934.1_1468

5. acyl-CoA:sn-glycerol-3-phosphate 1-O-acyltransferase, EC 2.3.1.15
   sn-Glycerol 3-phosphate + Acyl-CoA ⇌ CoA + 2 H+, proton + 1-Acyl-sn-glycerol 3-phosphate  (chloroplast)
   Genes: EZV62_019464

6. ATP:ethanolamine O-phosphotransferase, EC 2.7.1.82
   Adenosine 5-triphosphate + H+, proton + Ethanolamine → Adenosine 5-diphosphate + Ethanolamine phosphate  (chloroplast)
   Genes: Potri.002G063700 or Potri.005G197500 or Potri.003G193000 or Potri.001G032000 or Potri.006G120700
   Note: Evidence and GPR from Uniprot or BRENDA

7. sn-glycerol-3-phosphate:NADP+ 2-oxidoreductase, EC 1.1.1.94
   NADP+ + sn-Glycerol 3-phosphate → NADPH + H+, proton + Dihydroxyacetone phosphate  (chloroplast)
   Genes: lcl_VAHF01000012.1_prot_TXG49934.1_1468
   Note: Evidence and GPR from Uniprot or BRENDA

Subsystem: glycerophospholipid metabolism